Pathway: Metabolic pathways - Burkholderia pseudomallei MSHR346 (part 10 of 11)
KEGG pathway bpr01100
Organism: Burkholderia pseudomallei MSHR346 (Prokaryotes > Bacteria > Betaproteobacteria > Burkholderia)
The steps and any description are KEGG's general ones. This genome's genes are matched to them by orthology.

Further reactions:
* Cob(I)alamin <=> Cobamide coenzyme. ATP + Cob(I)alamin <=> Triphosphate + Cobamide coenzyme (R01492, EC 2.5.1.17). Catalysed by cob(I)alamin adenosyltransferase: GBP346_A3472; cob(I)alamin adenosyltransferase: cobO.
* Deoxycytidine <=> dCMP. dCMP + H2O <=> Deoxycytidine + Orthophosphate (R01664, EC 3.1.3.5). Catalysed by 5'/3'-nucleotidase: surE.
* Pyridoxal <=> Pyridoxamine. Pyridoxamine + H2O + Oxygen <=> Pyridoxal + Ammonia + Hydrogen peroxide (R01710, EC 1.4.3.5). Catalysed by pyridoxamine 5'-phosphate oxidase: pdxH.
* Pyridoxal <=> Pyridoxine. Pyridoxine + Oxygen <=> Pyridoxal + Hydrogen peroxide (R01711, EC 1.4.3.5). Catalysed by pyridoxamine 5'-phosphate oxidase: pdxH.
* (R)-S-Lactoylglutathione <=> (R)-Lactate. (R)-S-Lactoylglutathione + H2O <=> Glutathione + (R)-Lactate (R01736, EC 3.1.2.6). Catalysed by hydroxyacylglutathione hydrolase: gloB (GBP346_A1502), GBP346_A4008.
* 2-Keto-D-gluconic acid <=> D-Gluconic acid. D-Gluconic acid + NADP+ <=> 2-Keto-D-gluconic acid + NADPH + H+ (R01739, EC 1.1.1.215). Catalysed by glyoxylate/hydroxypyruvate/2-ketogluconate reductase: GBP346_A2224, GBP346_A2991.
* O-Acetyl-L-homoserine <=> L-Homoserine. Acetyl-CoA + L-Homoserine <=> CoA + O-Acetyl-L-homoserine (R01776, EC 2.3.1.31). Catalysed by homoserine O-acetyltransferase/O-succinyltransferase: metX.
* Quinate <=> 3-Dehydroquinate. Quinate + NAD+ <=> 3-Dehydroquinate + NADH + H+ (R01872, EC 1.1.1.24). Catalysed by quinate/shikimate dehydrogenase (NAD+): GBP346_B3156.
* D-Glucosamine <=> D-Glucosamine 6-phosphate. ATP + D-Glucosamine <=> ADP + D-Glucosamine 6-phosphate (R01961, EC 2.7.1.8). Catalysed by glucosamine kinase: GBP346_A4053.
* O-Acetyl-L-homoserine <=> L-Homocysteine. O-Acetyl-L-homoserine + Thiosulfate + Thioredoxin + H+ <=> L-Homocysteine + Sulfite + Thioredoxin disulfide + Acetate (R02026). Catalysed by O-acetylhomoserine (thiol)-lyase: GBP346_B2938.
* Imidazole-4-acetaldehyde <=> Imidazole-4-acetate. Imidazole-4-acetaldehyde + NAD+ + H2O <=> Imidazole-4-acetate + NADH + H+ (R04065, EC 1.2.1.3). Catalysed by aldehyde dehydrogenase (NAD+): GBP346_A1075, GBP346_A2256.
* Nicotinamide-beta-riboside <=> Nicotinamide D-ribonucleotide. Nicotinamide D-ribonucleotide + H2O <=> Nicotinamide-beta-riboside + Orthophosphate (R02323, EC 3.1.3.5). Catalysed by 5'/3'-nucleotidase: surE.
* Nicotinamide D-ribonucleotide <=> NAD+. ATP + Nicotinamide D-ribonucleotide <=> Diphosphate + NAD+ (R00137, EC 2.7.7.18). Catalysed by nicotinate-nucleotide adenylyltransferase: nadD.
* Nicotinamide D-ribonucleotide <=> Nicotinate D-ribonucleotide. Nicotinamide D-ribonucleotide + H2O <=> Nicotinate D-ribonucleotide + Ammonia (R02322, EC 3.5.1.42). Catalysed by nicotinamide-nucleotide amidase: GBP346_A3623.
* 2,4-Diketo-3-deoxy-L-fuconate <=> (S)-Lactate. 2,4-Diketo-3-deoxy-L-fuconate + H2O <=> (S)-Lactate + Pyruvate (R10691, EC 3.7.1.26). Catalysed by 2,4-didehydro-3-deoxy-L-rhamnonate hydrolase: GBP346_B0331, GBP346_B0408, GBP346_B2352.
* Deoxycytidine <=> Deoxyuridine. Deoxycytidine + H2O <=> Deoxyuridine + Ammonia (R02485, EC 3.5.4.5). Catalysed by cytidine deaminase: cdd.
* Deoxyuridine <=> dUMP. dUMP + H2O <=> Deoxyuridine + Orthophosphate (R02102, EC 3.1.3.5). Catalysed by 5'/3'-nucleotidase: surE.
* Deoxyuridine <=> Uracil. Deoxyuridine + Orthophosphate <=> Uracil + 2-Deoxy-D-ribose 1-phosphate (R02484, EC 2.4.2.4). Catalysed by thymidine phosphorylase: deoA.
* (R)-Lactaldehyde <=> Methylglyoxal. (R)-Lactaldehyde + NAD+ <=> Methylglyoxal + NADH + H+ (R02527, EC 1.1.1.79). Catalysed by glyoxylate/hydroxypyruvate reductase: GBP346_A0273.
* (R)-S-Lactoylglutathione <=> Methylglyoxal. (R)-S-Lactoylglutathione <=> Glutathione + Methylglyoxal (R02530, EC 4.4.1.5). Catalysed by lactoylglutathione lyase: GBP346_A0625.
* beta-D-Fructose 6-phosphate <=> alpha-D-Glucose 6-phosphate. alpha-D-Glucose 6-phosphate <=> beta-D-Fructose 6-phosphate (R02740, EC 5.3.1.9). Catalysed by glucose-6-phosphate isomerase: pgi.
* 2-Deoxy-D-ribose 5-phosphate <=> D-Glyceraldehyde 3-phosphate. 2-Deoxy-D-ribose 5-phosphate <=> D-Glyceraldehyde 3-phosphate + Acetaldehyde (R01066, EC 4.1.2.4). Catalysed by deoxyribose-phosphate aldolase: deoC (GBP346_B2103).
* 2-Deoxy-D-ribose 5-phosphate <=> Deoxyribose. 2-Deoxy-D-ribose 5-phosphate + ADP <=> Deoxyribose + ATP (R02750, EC 2.7.1.15, 2.7.1.229). Catalysed by ribokinase: rbsK_1; deoxyribokinase: rbsK_2 (GBP346_B0512).
* 3-Oxoacyl-[acyl-carrier protein] <=> (3R)-3-Hydroxyacyl-[acyl-carrier protein]. (3R)-3-Hydroxyacyl-[acyl-carrier protein] + NADP+ <=> 3-Oxoacyl-[acyl-carrier protein] + NADPH + H+ (R02767, EC 1.1.1.100). Catalysed by 3-oxoacyl-[acyl-carrier protein] reductase: GBP346_A1074, GBP346_A1260, fabG, GBP346_B0304, GBP346_B0527, GBP346_B1020.
* (3R)-3-Hydroxyacyl-[acyl-carrier protein] <=> trans-2,3-Dehydroacyl-[acyl-carrier protein]. (3R)-3-Hydroxyacyl-[acyl-carrier protein] <=> trans-2,3-Dehydroacyl-[acyl-carrier protein] + H2O (R10208, EC 4.2.1.59). Catalysed by 3-hydroxyacyl-[acyl-carrier-protein] dehydratase: fabZ.
* UDP-N-acetylmuramoyl-L-alanine <=> UDP-N-acetylmuramoyl-L-alanyl-D-glutamate. ATP + UDP-N-acetylmuramoyl-L-alanine + D-Glutamate <=> ADP + Orthophosphate + UDP-N-acetylmuramoyl-L-alanyl-D-glutamate (R02783, EC 6.3.2.9). Catalysed by UDP-N-acetylmuramoylalanine--D-glutamate ligase: murD (GBP346_A3700).
* UDP-N-acetylmuramoyl-L-alanyl-gamma-D-glutamyl-L-lysine <=> UDPMurNAc(oyl-L-Ala-D-gamma-Glu-L-Lys-D-Ala-D-Ala). ATP + UDP-N-acetylmuramoyl-L-alanyl-gamma-D-glutamyl-L-lysine + D-Alanyl-D-alanine <=> ADP + Orthophosphate + UDPMurNAc(oyl-L-Ala-D-gamma-Glu-L-Lys-D-Ala-D-Ala) (R04573, EC 6.3.2.10). Catalysed by UDP-N-acetylmuramoyl-tripeptide--D-alanyl-D-alanine ligase: GBP346_A3702.
* UDPMurNAc(oyl-L-Ala-D-gamma-Glu-L-Lys-D-Ala-D-Ala) <=> MurAc(oyl-L-Ala-D-gamma-Glu-L-Lys-D-Ala-D-Ala)-diphospho-undecaprenol. UDPMurNAc(oyl-L-Ala-D-gamma-Glu-L-Lys-D-Ala-D-Ala) + di-trans,poly-cis-Undecaprenyl phosphate <=> UMP + MurAc(oyl-L-Ala-D-gamma-Glu-L-Lys-D-Ala-D-Ala)-diphospho-undecaprenol (R05629, EC 2.7.8.13). Catalysed by phospho-N-acetylmuramoyl-pentapeptide-transferase: mraY.
* MurAc(oyl-L-Ala-D-gamma-Glu-L-Lys-D-Ala-D-Ala)-diphospho-undecaprenol <=> Undecaprenyl-diphospho-N-acetylmuramoyl-(N-acetylglucosamine)-L-alanyl-gamma-D-glutamyl-L-lysyl-D-alanyl-D-alanine. MurAc(oyl-L-Ala-D-gamma-Glu-L-Lys-D-Ala-D-Ala)-diphospho-undecaprenol + UDP-N-acetyl-alpha-D-glucosamine <=> Undecaprenyl-diphospho-N-acetylmuramoyl-(N-acetylglucosamine)-L-alanyl-gamma-D-glutamyl-L-lysyl-D-alanyl-D-alanine + UDP (R05662, EC 2.4.1.227). Catalysed by UDP-N-acetylglucosamine--N-acetylmuramyl-(pentapeptide) pyrophosphoryl-undecaprenol N-acetylglucosamine transferase: murG.
* XTP <=> Xanthosine 5'-phosphate. XTP + H2O <=> Xanthosine 5'-phosphate + Diphosphate (R02720, EC 3.6.1.66). Catalysed by XTP/dITP diphosphohydrolase: rdgB.
* Pantetheine <=> Pantetheine 4'-phosphate. ATP + Pantetheine <=> ADP + Pantetheine 4'-phosphate (R02971, EC 2.7.1.33). Catalysed by type III pantothenate kinase: GBP346_A0355.
* UDP-N-acetylmuramoyl-L-alanine <=> UDP-N-acetylmuramate. ATP + UDP-N-acetylmuramate + L-Alanine <=> ADP + Orthophosphate + UDP-N-acetylmuramoyl-L-alanine (R03193, EC 6.3.2.8). Catalysed by UDP-N-acetylmuramate--alanine ligase: murC (GBP346_A3697).
* 4-Trimethylammoniobutanal <=> 4-Trimethylammoniobutanoate. 4-Trimethylammoniobutanal + NAD+ + H2O <=> 4-Trimethylammoniobutanoate + NADH + H+ (R03283, EC 1.2.1.3). Catalysed by aldehyde dehydrogenase (NAD+): GBP346_A1075, GBP346_A2256.
* 4-Trimethylammoniobutanoate <=> Carnitine. 4-Trimethylammoniobutanoate + 2-Oxoglutarate + Oxygen <=> Carnitine + Succinate + CO2 (R02397, EC 1.14.11.1). Catalysed by gamma-butyrobetaine dioxygenase: GBP346_B0813.
* 2-Carboxy-2,5-dihydro-5-oxofuran-2-acetate <=> 3-Carboxy-cis,cis-muconate (R03307, EC 5.5.1.2). Catalysed by 3-carboxy-cis,cis-muconate cycloisomerase: pcaB (GBP346_B2728).
* 3-Carboxy-cis,cis-muconate <=> 3,4-Dihydroxybenzoate. 3,4-Dihydroxybenzoate + Oxygen <=> 3-Carboxy-cis,cis-muconate (R01631, EC 1.13.11.3). Catalysed by protocatechuate 3,4-dioxygenase, alpha subunit: pcaG (GBP346_B1090); protocatechuate 3,4-dioxygenase, beta subunit: pcaH (GBP346_B1089).
* 2-Carboxy-2,5-dihydro-5-oxofuran-2-acetate <=> 2-Oxo-2,3-dihydrofuran-5-acetate. 2-Carboxy-2,5-dihydro-5-oxofuran-2-acetate <=> 2-Oxo-2,3-dihydrofuran-5-acetate + CO2 (R03470, EC 4.1.1.44). Catalysed by 4-carboxymuconolactone decarboxylase: GBP346_A2327, GBP346_B0621, GBP346_B2641, pcaC (GBP346_B2730).
* 2',3'-Cyclic AMP <=> 3'-AMP. 2',3'-Cyclic AMP + H2O <=> 3'-AMP (R03537, EC 3.1.4.16). Catalysed by 2',3'-cyclic-nucleotide 2'-phosphodiesterase / 3'-nucleotidase: GBP346_A0358.
* 3'-AMP <=> Adenosine. 3'-AMP + H2O <=> Adenosine + Orthophosphate (R01562, EC 3.1.3.6). Catalysed by 2',3'-cyclic-nucleotide 2'-phosphodiesterase / 3'-nucleotidase: GBP346_A0358; 5'/3'-nucleotidase: surE.
* 2',3'-Cyclic UMP <=> 3'-UMP. 2',3'-Cyclic UMP + H2O <=> 3'-UMP (R03538, EC 3.1.4.16). Catalysed by 2',3'-cyclic-nucleotide 2'-phosphodiesterase / 3'-nucleotidase: GBP346_A0358.
* 3'-UMP <=> Uridine. 3'-UMP + H2O <=> Uridine + Orthophosphate (R01877, EC 3.1.3.6). Catalysed by 2',3'-cyclic-nucleotide 2'-phosphodiesterase / 3'-nucleotidase: GBP346_A0358; 5'/3'-nucleotidase: surE.
* Cyanate <=> Carbamate. Cyanate + H+ + HCO3- <=> CO2 + Carbamate (R03546, EC 4.2.1.104). Catalysed by cyanate lyase: cynS (GBP346_A3608).
* Carbamate <=> Carbamoyl phosphate. ATP + Carbamate <=> ADP + Carbamoyl phosphate (R01395, EC 2.7.2.2, 6.3.5.5). Catalysed by carbamate kinase: arcC; carbamoyl-phosphate synthase large subunit: carB; carbamoyl-phosphate synthase small subunit: carA.
* D-Allose 6-phosphate <=> D-Allulose 6-phosphate (R09030, EC 5.3.1.6). Catalysed by ribose 5-phosphate isomerase B: rpiB.
* L-Selenocysteine <=> L-Alanine + Hydrogen selenide. L-Selenocysteine + Reduced acceptor <=> Hydrogen selenide + L-Alanine + Acceptor (R03599, EC 4.4.1.16). Catalysed by cysteine desulfurase / selenocysteine lyase: GBP346_A2885, GBP346_B1145.
* Hydrogen selenide <=> Selenophosphoric acid. ATP + Hydrogen selenide + H2O <=> AMP + Selenophosphoric acid + Orthophosphate (R03595, EC 2.7.9.3). Catalysed by selenide, water dikinase: selD (GBP346_B3076).
* Selenophosphoric acid <=> L-Selenocysteinyl-tRNA(Sec). L-Seryl-tRNA(Sec) + Selenophosphoric acid <=> L-Selenocysteinyl-tRNA(Sec) + Orthophosphate (R08219, EC 2.9.1.1). Catalysed by L-seryl-tRNA(Ser) seleniumtransferase: selA (GBP346_B1674).
* Glutaminyl-tRNA <=> L-Glutamine. ATP + L-Glutamine + tRNA(Gln) <=> AMP + Diphosphate + Glutaminyl-tRNA (R03652, EC 6.1.1.18). Catalysed by glutaminyl-tRNA synthetase: glnS (GBP346_A1681).
* 5,6-Dihydroxyindole <=> Indole-5,6-quinone. 2 5,6-Dihydroxyindole + Oxygen <=> 2 Indole-5,6-quinone + 2 H2O (R04884, EC 1.14.18.1). Catalysed by tyrosinase: GBP346_B1769.
* Phylloquinone <=> Phylloquinol. Phylloquinone + NADH + H+ <=> Phylloquinol + NAD+ (R03816, EC 1.6.5.2). Catalysed by NAD(P)H dehydrogenase (quinone): GBP346_B2935; NAD(P)H dehydrogenase (quinone): wrbA, GBP346_A3980.
* Glutaminyl-tRNA <=> L-Glutamyl-tRNA(Gln). Glutaminyl-tRNA + L-Glutamate + Orthophosphate + ADP <=> L-Glutamyl-tRNA(Gln) + L-Glutamine + ATP + H2O (R03905, EC 6.3.5.7). Catalysed by aspartyl-tRNA(Asn)/glutamyl-tRNA(Gln) amidotransferase subunit A: GBP346_A0087, GBP346_A3111; aspartyl-tRNA(Asn)/glutamyl-tRNA(Gln) amidotransferase subunit B: GBP346_A0088; aspartyl-tRNA(Asn)/glutamyl-tRNA(Gln) amidotransferase subunit C: GBP346_A0086.
* 2',3'-Cyclic CMP <=> 3'-CMP. 2',3'-Cyclic CMP + H2O <=> 3'-CMP (R03929, EC 3.1.4.16). Catalysed by 2',3'-cyclic-nucleotide 2'-phosphodiesterase / 3'-nucleotidase: GBP346_A0358.
* 3'-CMP <=> Cytidine. 3'-CMP + H2O <=> Cytidine + Orthophosphate (R02370, EC 3.1.3.6). Catalysed by 2',3'-cyclic-nucleotide 2'-phosphodiesterase / 3'-nucleotidase: GBP346_A0358; 5'/3'-nucleotidase: surE.
* 3-Hydroxyisovaleryl-CoA <=> 3-Methylcrotonyl-CoA. 3-Hydroxyisovaleryl-CoA <=> 3-Methylcrotonyl-CoA + H2O (R04137, EC 4.2.1.17). Catalysed by enoyl-CoA hydratase: GBP346_A3718; 3-hydroxyacyl-CoA dehydrogenase / enoyl-CoA hydratase / 3-hydroxybutyryl-CoA epimerase: GBP346_A4262.
* 2-Aminoethylphosphonate <=> Phosphonoacetaldehyde. 2-Aminoethylphosphonate + Pyruvate <=> Phosphonoacetaldehyde + L-Alanine (R04152, EC 2.6.1.37). Catalysed by 2-aminoethylphosphonate-pyruvate transaminase: phnW (GBP346_B3158), GBP346_B3361.
* Globoside <=> alpha-D-Galactosyl-(1->4)-beta-D-galactosyl-(1->4)-beta-D-glucosyl-(1<->1)-ceramide. alpha-D-Galactosyl-(1->4)-beta-D-galactosyl-(1->4)-beta-D-glucosyl-(1<->1)-ceramide + N-Acetyl-D-galactosamine <=> Globoside + H2O (R04184, EC 3.2.1.52). Catalysed by hexosaminidase: GBP346_A0467.
* alpha-D-Galactosyl-(1->4)-beta-D-galactosyl-(1->4)-beta-D-glucosyl-(1<->1)-ceramide <=> Lactosylceramide. alpha-D-Galactosyl-(1->4)-beta-D-galactosyl-(1->4)-beta-D-glucosyl-(1<->1)-ceramide + H2O <=> D-Galactose + Lactosylceramide (R03618, EC 3.2.1.22). Catalysed by alpha-galactosidase: GBP346_B2281.
* (2S,3S)-3-Hydroxy-2-methylbutanoyl-CoA <=> 2-Methylacetoacetyl-CoA. (2S,3S)-3-Hydroxy-2-methylbutanoyl-CoA + NAD+ <=> 2-Methylacetoacetyl-CoA + NADH + H+ (R04203, EC 1.1.1.35). Catalysed by 3-hydroxyacyl-CoA dehydrogenase / enoyl-CoA hydratase / 3-hydroxybutyryl-CoA epimerase: GBP346_A4262.
* (2S,3S)-3-Hydroxy-2-methylbutanoyl-CoA <=> 2-Methylbut-2-enoyl-CoA. (2S,3S)-3-Hydroxy-2-methylbutanoyl-CoA <=> 2-Methylbut-2-enoyl-CoA + H2O (R04204, EC 4.2.1.17). Catalysed by enoyl-CoA hydratase: GBP346_A3718; 3-hydroxyacyl-CoA dehydrogenase / enoyl-CoA hydratase / 3-hydroxybutyryl-CoA epimerase: GBP346_A4262.
* 2-Methylbut-2-enoyl-CoA <=> (S)-2-Methylbutanoyl-CoA. (S)-2-Methylbutanoyl-CoA + Acceptor <=> 2-Methylbut-2-enoyl-CoA + Reduced acceptor (R03172, EC 1.3.8.7). Catalysed by acyl-CoA dehydrogenase: GBP346_A0450, GBP346_A0567, GBP346_A1337, GBP346_B1955, GBP346_B2214.
* O-1-Alk-1-enyl-2-acyl-sn-glycero-3-phosphoethanolamine <=> 1-Alkenyl-2-acylglycerol. O-1-Alk-1-enyl-2-acyl-sn-glycero-3-phosphoethanolamine + H2O <=> 1-Alkenyl-2-acylglycerol + Ethanolamine phosphate (R07381, EC 3.1.4.3). Catalysed by phospholipase C: GBP346_A0278, GBP346_A1832, GBP346_A2924, GBP346_B0368, GBP346_B1106, GBP346_B2754.
* N-Acetyl-D-galactosaminyl-(N-acetylneuraminyl)-D-galactosyl-D-glucosylceramide <=> GM3. N-Acetyl-D-galactosaminyl-(N-acetylneuraminyl)-D-galactosyl-D-glucosylceramide + H2O <=> GM3 + N-Acetyl-D-galactosamine (R04586, EC 3.2.1.52). Catalysed by hexosaminidase: GBP346_A0467.
* 3-(3-Hydroxyphenyl)propanoic acid <=> 3-(2,3-Dihydroxyphenyl)propanoate. 3-(3-Hydroxyphenyl)propanoic acid + Oxygen + NADH + H+ <=> 3-(2,3-Dihydroxyphenyl)propanoate + H2O + NAD+ (R06786, EC 1.14.13.127). Catalysed by 3-(3-hydroxy-phenyl)propionate hydroxylase: GBP346_A3356.
* Phenylpropanoate <=> cis-3-(Carboxy-ethyl)-3,5-cyclo-hexadiene-1,2-diol. Phenylpropanoate + Oxygen + NADH + H+ <=> cis-3-(Carboxy-ethyl)-3,5-cyclo-hexadiene-1,2-diol + NAD+ (R06782, EC 1.14.12.19). Catalysed by 3-phenylpropionate/trans-cinnamate dioxygenase ferredoxin reductase component: GBP346_B0574; 3-phenylpropionate/trans-cinnamate dioxygenase ferredoxin component: GBP346_B0561.
* 5-Hydroxyindoleacetaldehyde <=> 5-Hydroxyindoleacetate. 5-Hydroxyindoleacetaldehyde + NAD+ + H2O <=> 5-Hydroxyindoleacetate + H+ + NADH (R04903, EC 1.2.1.3). Catalysed by aldehyde dehydrogenase (NAD+): GBP346_A1075, GBP346_A2256.
* L-Selenocystathionine <=> Selenohomocysteine. L-Selenocystathionine + H2O <=> Selenohomocysteine + Ammonia + Pyruvate (R04941, EC 4.4.1.13). Catalysed by cysteine-S-conjugate beta-lyase: metC.
* Selenohomocysteine <=> L-Selenomethionine. Selenohomocysteine + 5-Methyltetrahydropteroyltri-L-glutamate <=> L-Selenomethionine + Tetrahydropteroyltri-L-glutamate (R09365, EC 2.1.1.13, 2.1.1.14). Catalysed by 5-methyltetrahydrofolate--homocysteine methyltransferase: metH, GBP346_A0341; 5-methyltetrahydropteroyltriglutamate--homocysteine methyltransferase: metE.
* L-Selenomethionine <=> Methaneselenol. L-Selenomethionine + H2O <=> Methaneselenol + Ammonia + 2-Oxobutanoate (R04770, EC 4.4.1.11). Catalysed by methionine-gamma-lyase: GBP346_B0584.
* L-Selenomethionine <=> Selenomethionyl-tRNA(Met). ATP + L-Selenomethionine + tRNA(Met) <=> AMP + Diphosphate + Selenomethionyl-tRNA(Met) (R04773, EC 6.1.1.10). Catalysed by methionyl-tRNA synthetase: metG (GBP346_A1051).
* GA2 <=> Lactosylceramide. GA2 + H2O <=> Lactosylceramide + N-Acetyl-D-galactosamine (R03492, EC 3.2.1.52). Catalysed by hexosaminidase: GBP346_A0467.
* 2',3'-Cyclic GMP <=> Guanosine 3'-phosphate. 2',3'-Cyclic GMP + H2O <=> Guanosine 3'-phosphate (R05135, EC 3.1.4.16). Catalysed by 2',3'-cyclic-nucleotide 2'-phosphodiesterase / 3'-nucleotidase: GBP346_A0358.
* Guanosine 3'-phosphate <=> Guanosine. Guanosine 3'-phosphate + H2O <=> Guanosine + Orthophosphate (R02148, EC 3.1.3.6). Catalysed by 2',3'-cyclic-nucleotide 2'-phosphodiesterase / 3'-nucleotidase: GBP346_A0358; 5'/3'-nucleotidase: surE.
* trans-3-Chloroacrylic acid <=> trans-3-Chloroallyl aldehyde. trans-3-Chloroallyl aldehyde + H2O <=> trans-3-Chloroacrylic acid + 2 H+ (R05237, EC 1.2.1.3). Catalysed by aldehyde dehydrogenase (NAD+): GBP346_A1075, GBP346_A2256.
* trans-3-Chloroallyl aldehyde <=> trans-3-Chloro-2-propene-1-ol. trans-3-Chloro-2-propene-1-ol + NAD+ <=> trans-3-Chloroallyl aldehyde + NADH + H+ (R05233, EC 1.1.1.1). Catalysed by S-(hydroxymethyl)glutathione dehydrogenase / alcohol dehydrogenase: GBP346_A0790; alcohol dehydrogenase, propanol-preferring: GBP346_B2044, GBP346_B2078; alcohol dehydrogenase: GBP346_A2168.
* cis-3-Chloroacrylic acid <=> cis-3-Chloroallyl aldehyde. cis-3-Chloroallyl aldehyde + H2O <=> cis-3-Chloroacrylic acid + 2 H+ (R05238, EC 1.2.1.3). Catalysed by aldehyde dehydrogenase (NAD+): GBP346_A1075, GBP346_A2256.
* cis-3-Chloroallyl aldehyde <=> cis-3-Chloro-2-propene-1-ol. cis-3-Chloro-2-propene-1-ol + NAD+ <=> cis-3-Chloroallyl aldehyde + NADH + H+ (R05234, EC 1.1.1.1). Catalysed by S-(hydroxymethyl)glutathione dehydrogenase / alcohol dehydrogenase: GBP346_A0790; alcohol dehydrogenase, propanol-preferring: GBP346_B2044, GBP346_B2078; alcohol dehydrogenase: GBP346_A2168.
* Chloroacetic acid <=> Chloroacetaldehyde. Chloroacetaldehyde + NAD+ + H2O <=> Chloroacetic acid + NADH + H+ (R05286, EC 1.2.1.3). Catalysed by aldehyde dehydrogenase (NAD+): GBP346_A1075, GBP346_A2256.
* Chloroacetic acid <=> Glycolate. Chloroacetic acid + H2O <=> Glycolate + Hydrochloric acid (R05287, EC 3.8.1.2, 3.8.1.3). Catalysed by 2-haloacid dehalogenase: dehII (GBP346_A2598), GBP346_B1977; haloacetate dehalogenase: GBP346_A0267.
* 2-Chloromaleylacetate <=> 2-Maleylacetate. 2-Chloromaleylacetate + NADH <=> 2-Maleylacetate + NAD+ + Cl- (R05355, EC 1.3.1.32). Catalysed by maleylacetate reductase: GBP346_A0964.
* cis-2-Chloro-4-carboxymethylenebut-2-en-1,4-olide <=> 2-Chloromaleylacetate. cis-2-Chloro-4-carboxymethylenebut-2-en-1,4-olide + H2O <=> 2-Chloromaleylacetate (R05511, EC 3.1.1.45). Catalysed by carboxymethylenebutenolidase: GBP346_B1837.
* D-Arabitol <=> D-Xylulose. D-Arabitol + NAD+ <=> D-Xylulose + NADH + H+ (R05604, EC 1.1.1.11). Catalysed by D-arabinitol 4-dehydrogenase: GBP346_A0812.
* Cobalt-precorrin 3 <=> Cobalt-precorrin 4. Cobalt-precorrin 3 + S-Adenosyl-L-methionine <=> Cobalt-precorrin 4 + S-Adenosyl-L-homocysteine (R05809, EC 2.1.1.131). Catalysed by cobalt-precorrin 5A hydrolase / cobalt-factor III methyltransferase / precorrin-3B C17-methyltransferase: GBP346_A1988.
* L-Allothreonine <=> Glycine. L-Allothreonine <=> Glycine + Acetaldehyde (R06171, EC 4.1.2.48). Catalysed by threonine aldolase: ltaE, GBP346_B3009.
* (R,R)-Tartaric acid <=> 2-Hydroxy-3-oxosuccinate. (R,R)-Tartaric acid + NAD+ <=> 2-Hydroxy-3-oxosuccinate + NADH + H+ (R06180, EC 1.1.1.93). Catalysed by tartrate dehydrogenase/decarboxylase / D-malate dehydrogenase: GBP346_B2684.
* 2-Fluorobenzoate <=> 2-Fluorocyclohexadiene-cis,cis-1,2-diol-1-carboxylate. 2-Fluorobenzoate + NADH + H+ + Oxygen <=> 2-Fluorocyclohexadiene-cis,cis-1,2-diol-1-carboxylate + NAD+ (R08100, EC 1.14.12.10). Catalysed by benzoate/toluate 1,2-dioxygenase subunit alpha: benA; benzoate/toluate 1,2-dioxygenase subunit beta: benB; benzoate/toluate 1,2-dioxygenase reductase component: GBP346_B2023.
* 3-Fluorobenzoate <=> 5-Fluorocyclohexadiene-cis,cis-1,2-diol-1-carboxylate. 3-Fluorobenzoate + NADH + H+ + Oxygen <=> 5-Fluorocyclohexadiene-cis,cis-1,2-diol-1-carboxylate + NAD+ (R08109, EC 1.14.12.10). Catalysed by benzoate/toluate 1,2-dioxygenase subunit alpha: benA; benzoate/toluate 1,2-dioxygenase subunit beta: benB; benzoate/toluate 1,2-dioxygenase reductase component: GBP346_B2023.
* 5-Fluorocyclohexadiene-cis,cis-1,2-diol-1-carboxylate <=> 4-Fluorocatechol. 5-Fluorocyclohexadiene-cis,cis-1,2-diol-1-carboxylate + NAD+ <=> 4-Fluorocatechol + NADH + CO2 + H+ (R08112, EC 1.3.1.25). Catalysed by dihydroxycyclohexadiene carboxylate dehydrogenase: GBP346_B2024.
* 4-Fluorocatechol <=> 3-Fluoro-cis,cis-muconate. 4-Fluorocatechol + Oxygen <=> 3-Fluoro-cis,cis-muconate (R08115, EC 1.13.11.1). Catalysed by catechol 1,2-dioxygenase: catA.
* 3-Fluoro-cis,cis-muconate <=> 4-Fluoromuconolactone (R08116, EC 5.5.1.1). Catalysed by muconate cycloisomerase: GBP346_B2006.
* 4-Fluoromuconolactone <=> 2-Maleylacetate. 4-Fluoromuconolactone + H2O <=> 2-Maleylacetate + Hydrofluoric acid (R08121, EC 3.1.1.45). Catalysed by carboxymethylenebutenolidase: GBP346_B1837.
* 4-Fluorobenzoate <=> 4-Fluorocyclohexadiene-cis,cis-1,2-diol-1-carboxylate. 4-Fluorobenzoate + NADH + H+ + Oxygen <=> 4-Fluorocyclohexadiene-cis,cis-1,2-diol-1-carboxylate + NAD+ (R08110, EC 1.14.12.10). Catalysed by benzoate/toluate 1,2-dioxygenase subunit alpha: benA; benzoate/toluate 1,2-dioxygenase subunit beta: benB; benzoate/toluate 1,2-dioxygenase reductase component: GBP346_B2023.
* 4-Fluorocyclohexadiene-cis,cis-1,2-diol-1-carboxylate <=> 4-Fluorocatechol. 4-Fluorocyclohexadiene-cis,cis-1,2-diol-1-carboxylate + NAD+ <=> 4-Fluorocatechol + NADH + CO2 + H+ (R08113, EC 1.3.1.25). Catalysed by dihydroxycyclohexadiene carboxylate dehydrogenase: GBP346_B2024.
* Ethanol <=> Acetaldehyde. Ethanol + Ubiquinone <=> Acetaldehyde + Ubiquinol (R09479, EC 1.1.5.5). Catalysed by alcohol dehydrogenase (quinone), cytochrome c subunit: GBP346_A0698.
* FADH2 <=> FAD. FADH2 + NAD+ <=> FAD + NADH + H+ (R09748, EC 1.5.1.36). Catalysed by flavin-dependent trigonelline monooxygenase, reductase component: GBP346_A2132.
* 1D-chiro-Inositol <=> 1-Keto-D-chiro-inositol. 1D-chiro-Inositol + NAD+ <=> 1-Keto-D-chiro-inositol + NADH + H+ (R09951, EC 1.1.1.369). Catalysed by myo-inositol 2-dehydrogenase / D-chiro-inositol 1-dehydrogenase: GBP346_A1705, GBP346_A1706.
* Linamarin <=> Acetone cyanohydrin. Linamarin + H2O <=> Acetone cyanohydrin + beta-D-Glucose (R10040, EC 3.2.1.21). Catalysed by beta-glucosidase: GBP346_B1667.
* 2-Dehydro-3-deoxy-L-fuconate <=> 2,4-Diketo-3-deoxy-L-fuconate. 2-Dehydro-3-deoxy-L-fuconate + NAD+ <=> 2,4-Diketo-3-deoxy-L-fuconate + NADH + H+ (R10690, EC 1.1.1.434). Catalysed by 2-dehydro-3-deoxy-L-fuconate 4-dehydrogenase: GBP346_B0330, GBP346_B0407.
* Propan-2-ol <=> Acetone. Propan-2-ol + NAD+ <=> Acetone + NADH + H+ (R10703, EC 1.1.1.-). Catalysed by alcohol dehydrogenase: GBP346_B0487.
* L-Allothreonine <=> L-2-Amino-3-oxobutanoic acid. L-Allothreonine + NADP+ <=> L-2-Amino-3-oxobutanoic acid + NADPH + H+ (R10851, EC 1.1.1.381). Catalysed by 3-hydroxy acid dehydrogenase / malonic semialdehyde reductase: GBP346_A3376.
* (S)-2-Aminobutanoate <=> 2-Oxobutanoate. (S)-2-Aminobutanoate + 2-Oxoglutarate <=> 2-Oxobutanoate + L-Glutamate (R10991, EC 2.6.1.42). Catalysed by branched-chain amino acid aminotransferase: ilvE_1, ilvE_2.
* (S)-2-Aminobutanoate <=> gamma-L-Glutamyl-L-2-aminobutyrate. ATP + L-Glutamate + (S)-2-Aminobutanoate <=> ADP + Orthophosphate + gamma-L-Glutamyl-L-2-aminobutyrate (R10993, EC 6.3.2.2). Catalysed by glutamate---cysteine ligase: gshA_1, gshA_2.
* gamma-L-Glutamyl-L-2-aminobutyrate <=> Ophthalmate. ATP + gamma-L-Glutamyl-L-2-aminobutyrate + Glycine <=> ADP + Orthophosphate + Ophthalmate (R10994, EC 6.3.2.3). Catalysed by glutathione synthase: gshB.
* Acyl-[acyl-carrier protein] <=> Acyl phosphate. Acyl-[acyl-carrier protein] + Orthophosphate <=> Acyl phosphate + Acyl-carrier protein (R12240, EC 2.3.1.274). Catalysed by phosphate acyltransferase: plsX (GBP346_A2974).
* Daidzin <=> Daidzein. Daidzin + H2O <=> Daidzein + beta-D-Glucose (R13051, EC 3.2.1.21). Catalysed by beta-glucosidase: GBP346_B1667.
* beta-L-Fucopyranose <=> L-Fucono-1,5-lactone. beta-L-Fucopyranose + NADP+ <=> L-Fucono-1,5-lactone + NADPH + H+ (R13105, EC 1.1.1.435). Catalysed by L-fucose dehydrogenase: GBP346_B0409.
* Acyl-[acyl-carrier protein] + Malonyl-[acyl-carrier protein] <=> 3-Oxoacyl-[acyl-carrier protein] + CO2 + Acyl-carrier protein (R02768, EC 2.3.1.179). Catalysed by 3-oxoacyl-[acyl-carrier-protein] synthase II: fabF.

Other genes on the map:
* petA (GBP346_A3834): ubiquinol-cytochrome c reductase, iron-sulfur subunit [K00411; EC 7.1.1.8]
* petB (GBP346_A3833): ubiquinol--Cytochrome c reductase, cytochrome b subunit [K00412]
* GBP346_A3832: ubiquinol-cytochrome c reductase, cytochrome c1 [K00413]
* GBP346_A0471: conserved domain protein [K00424; EC 7.1.1.7]
* GBP346_A2206: conserved domain protein [K00424; EC 7.1.1.7]
* GBP346_A0901: fatty acid desaturase family protein [K00507; EC 1.14.19.1]
* GBP346_B2226: JamB [K00507; EC 1.14.19.1]
* GBP346_B2229: fatty acid desaturase family protein [K00507; EC 1.14.19.1]
* atpB_1 (GBP346_A4149): ATP synthase F0, [K02108]
* atpB_2 (GBP346_B2084): ATP synthase F0, [K02108]
* atpA_1 (GBP346_A4145): ATP synthase F1, alpha subunit [K02111; EC 7.1.2.2, 7.2.2.1]
* atpA_2 (GBP346_B2081): ATP synthase F1, alpha subunit [K02111; EC 7.1.2.2, 7.2.2.1]
* atpD_1 (GBP346_A4143): ATP synthase F1, beta subunit [K02112; EC 7.1.2.2, 7.2.2.1]
* atpD_2 (GBP346_B2088): ATP synthase F1, beta subunit [K02112; EC 7.1.2.2, 7.2.2.1]
* atpH (GBP346_A4146): ATP synthase F1, delta subunit [K02113]
* atpC (GBP346_A4142): ATP synthase F1, epsilon subunit [K02114]
* GBP346_B2087: alternate F1F0 ATPase, F1 subunit epsilon [K02114]
* atpG_1 (GBP346_A4144): ATP synthase F1, gamma subunit [K02115]
* atpG_2 (GBP346_B2080): ATP synthase F1, gamma subunit [K02115]
* GBP346_A0420: cytochrome c oxidase assembly protein [K02258]
* ctaD_1 (GBP346_A0418): cytochrome c oxidase, subunit I [K02274; EC 7.1.1.9]
* GBP346_A1375: cytochrome c oxidase subunit 1 [K02274; EC 7.1.1.9]
* ctaD_2 (GBP346_B2777): cytochrome c oxidase, subunit I [K02274; EC 7.1.1.9]
* GBP346_A0417: cytochrome c oxidase, subunit II [K02275; EC 7.1.1.9]
* GBP346_A0701: cytochrome oxidase subunit II [K02275; EC 7.1.1.9]
* GBP346_A1374: cytochrome c oxidase, subunit II [K02275; EC 7.1.1.9]
* GBP346_A2368: cytochrome c oxidase family protein [K02275; EC 7.1.1.9]
* GBP346_A0422: cytochrome c oxidase subunit III [K02276; EC 7.1.1.9]
* cyoC_1 (GBP346_A2896): cytochrome o ubiquinol oxidase, subunit III [K02299]
* cyoC_2 (GBP346_B2010): cytochrome o ubiquinol oxidase, subunit III [K02299]
* cyoD_1 (GBP346_A2897): cytochrome o ubiquinol oxidase, subunit IV [K02300]
* cyoD_2 (GBP346_B2009): cytochrome o ubiquinol oxidase, subunit IV [K02300]
* rfaC_1 (GBP346_A3167): lipopolysaccharide heptosyltransferase I [K02841; EC 2.4.99.23]
* rfaC_2 (GBP346_A3262): lipopolysaccharide heptosyltransferase I [K02841; EC 2.4.99.23]
* rfaF (GBP346_A0755): lipopolysaccharide heptosyltransferase II [K02843; EC 2.4.99.24]
* GBP346_B3250: heptosyltransferase [K02843; EC 2.4.99.24]
* GBP346_A1231: putative lipopolysaccharide heptosyltransferase III [K02849; EC 2.4.99.25]
* GBP346_A3704: penicillin-binding protein [K03587; EC 3.4.16.4]
* GBP346_B0958: penicillin-binding protein [K03587; EC 3.4.16.4]
* GBP346_B0993: penicillin-binding protein [K03587; EC 3.4.16.4]
* mtgA (GBP346_A3639): monofunctional biosynthetic peptidoglycan transglycosylase [K03814; EC 2.4.99.28]
* GBP346_B1841: NADH dehydrogenase [K03885; EC 1.6.5.9]
* GBP346_A2479: penicillin-binding protein 1A [K05366; EC 2.4.99.28, 3.4.16.4]
* GBP346_A3890: penicillin-binding protein 1A [K05366; EC 2.4.99.28, 3.4.16.4]
* GBP346_B2602: penicillin-binding protein [K05366; EC 2.4.99.28, 3.4.16.4]
* GBP346_B3011: penicillin-binding protein 1A [K05366; EC 2.4.99.28, 3.4.16.4]
* pbpC (GBP346_B0452): penicillin-binding protein 1C [K05367; EC 2.4.99.28]
* mrdA (GBP346_A0081): penicillin-binding protein 2 [K05515; EC 3.4.16.4]
* GBP346_A0366: D-alanyl-D-alanine carboxypeptidase DacC [K07258; EC 3.4.16.4]
* GBP346_B0991: family S11 unassigned peptidase [K07258; EC 3.4.16.4]
* dacB (GBP346_A0771): D-alanyl-D-alanine carboxypeptidase/D-alanyl-D-alanine-endopeptidase [K07259; EC 3.4.16.4, 3.4.21.-]
* GBP346_A1012: cytochrome c family protein [K08738]
* GBP346_A4002: cytochrome c family protein [K08738]
* pvdA (GBP346_A1968): L-ornithine 5-monooxygenase [K10531; EC 1.14.13.195, 1.14.13.196]
* GBP346_A0700: quinol oxidase subunit 1 (Quinol oxidase polypeptide I)(Quinol oxidase aa3-600, subunit QoxB) (Oxidase aa(3)-600 subunit 1) [K15408; EC 7.1.1.9]
